One subsystem of Path2Models BMID000000141040, a genome-scale metabolic model of Salinibacter ruber (strain DSM 13855 / M31): 38 reactions and 44 genes.
The model assigns no subsystems; reactions are grouped by the KEGG pathway of their KEGG reaction, so a group may be only a fragment of its pathway. Arrows are two-way because the pipeline did not curate directions.

1. L-serine hydro-lyase (adding homocysteine; L-cystathionine-forming), EC 4.2.1.22
   H2O + L-cystathionine dizwitterion ⇌ homocysteine zwitterion + L-serine  (intracellular)
   Genes: SRU_1123 or MetaCyc_GCIK_2232_MONOMER or MetaCyc_GCIK_2235_MONOMER

2. 5-Methyltetrahydropteroyltri-L-glutamate:L-homocysteine S-methyltransferase, EC 2.1.1.14
   homocysteine zwitterion + 5-methyltetrahydropteroyltri-L-glutamate(4-) ⇌ tetrahydropteroyltri-L-glutamate(4-) + L-methionine zwitterion  (intracellular)
   Genes: SRU_1269 or MetaCyc_GCIK_2655_MONOMER or MetaCyc_GCIK_2656_MONOMER

3. ATP:L-methionine S-adenosyltransferase, EC 2.5.1.6
   H2O + ATP + L-methionine zwitterion ⇌ diphosphate(3-) + S-adenosyl-L-methionine + phosphate  (intracellular)
   Genes: SRU_2755 or MetaCyc_GCIK_2659_MONOMER

4. S-Adenosyl-L-methionine:L-homocysteine S-methyltransferase, EC 2.1.1.-, 2.1.1.10
   H(+) + S-adenosyl-L-homocysteine + L-methionine zwitterion ⇌ homocysteine zwitterion + S-adenosyl-L-methionine  (intracellular)
   Genes: SRU_1269

5. S-Adenosyl-L-homocysteine hydrolase, EC 3.3.1.1
   S-adenosyl-L-homocysteine + H2O ⇌ homocysteine zwitterion + adenosine  (intracellular)
   Genes: SRU_1139 or MetaCyc_GCIK_2052_MONOMER

6. O4-succinyl-L-homoserine:hydrogen sulfide S-(3-amino-3-carboxypropyl)transferase, EC 2.5.1.-, 2.5.1.48, 4.2.99.9
   O-succinyl-L-homoserinate(1-) + hydrogen sulfide ⇌ homocysteine zwitterion + succinate(2-)  (intracellular)
   Genes: SRU_1161

7. O-acetyl-L-homoserine acetate-lyase (L-homocysteine forming), EC 2.5.1.49
   H(+) + thioredoxin + trioxidosulfanidosulfate(1-) + O-acetyl-L-homoserine zwitterion ⇌ homocysteine zwitterion + thioredoxin disulfide + acetate + HSO(3)(-)  (intracellular)
   Genes: SRU_1161 or SRU_0479

8. O3-acetyl-L-serine:hydrogen-sulfide 2-amino-2-carboxyethyltransferase, EC 2.5.1.47, 2.5.1.49, 2.5.1.65, 4.2.99.8
   acetate + L-cysteine zwitterion ⇌ O-acetyl-L-serine zwitterion + hydrogen sulfide  (intracellular)
   Genes: SRU_2039 or SRU_2787 or MetaCyc_GCIK_2236_MONOMER

9. O3-Acetyl-L-serine acetate-lyase (adding hydrogen sulfide), EC 2.5.1.47, 2.5.1.48
   H(+) + S-sulfo-L-cysteine + acetate ⇌ trioxidosulfanidosulfate(1-) + O-acetyl-L-serine zwitterion  (intracellular)
   Genes: SRU_2039 or MetaCyc_GCIK_2236_MONOMER

10. acetyl-CoA:L-serine O-acetyltransferase, EC 2.3.1.30
   CoA + O-acetyl-L-serine zwitterion ⇌ acetyl-CoA(4-) + L-serine  (intracellular)

11. Acetyl-CoA:L-homoserine O-acetyltransferase, EC 2.3.1.31
   CoA + O-acetyl-L-homoserine zwitterion ⇌ acetyl-CoA(4-) + L-homoserine zwitterion  (intracellular)
   Genes: SRU_0480 or MetaCyc_GCIK_2661_MONOMER

12. L-Homoserine:NAD+ oxidoreductase, EC 1.1.1.3
   H(+) + NADH(2-) + L-aspartate 4-semialdehyde ⇌ L-homoserine zwitterion + NAD(+)  (intracellular)
   Genes: SRU_0482 or SRU_0691

13. L-homoserine:NADP+ oxidoreductase, EC 1.1.1.3
   H(+) + L-aspartate 4-semialdehyde + NADPH ⇌ L-homoserine zwitterion + NADP(+)  (intracellular)
   Genes: SRU_0482 or SRU_0691 or MetaCyc_GCIK_3168_MONOMER

14. L-Aspartate-4-semialdehyde:NADP+ oxidoreductase (phosphorylating), EC 1.2.1.11
   H(+) + 4-phosphonato-L-aspartic acid(2-) + NADPH ⇌ L-aspartate 4-semialdehyde + NADP(+) + phosphate  (intracellular)
   Genes: SRU_1838 or MetaCyc_GCIK_2102_MONOMER

15. 3-Mercaptolactate:NAD+ oxidoreductase, EC 1.1.1.27
   H(+) + NADH(2-) + 3-mercaptopyruvate ⇌ NAD(+) + 3-Mercaptolactate  (intracellular)
   Genes: SRU_0681

16. (R)-2-hydroxyacid:NAD+ oxidoreductase, EC 1.1.1.-, 1.1.1.272, 1.1.1.337
   H(+) + NADH(2-) + 3-sulfonatopyruvate(2-) ⇌ (R)-3-sulfolactate + NAD(+)  (intracellular)

17. 3-Mercaptopyruvate:cyanide sulfurtransferase, EC 2.8.1.2
   pyruvate + trioxidosulfanidosulfate(1-) ⇌ 3-mercaptopyruvate + HSO(3)(-)  (intracellular)
   Genes: SRU_0931 or SRU_0989

18. L-cysteate bisulfite-lyase (deaminating), EC 4.4.1.25
   H2O + L-cysteate(1-) ⇌ NH4(+) + pyruvate + HSO(3)(-)  (intracellular)

19. O-Succinyl-L-homoserine succinate-lyase (deaminating; 2-oxobutanoate-forming), EC 2.5.1.48, 4.2.99.9
   H(+) + H2O + O-succinyl-L-homoserinate(1-) ⇌ 2 H(+) + NH4(+) + 2-oxobutanoate + succinate(2-)  (intracellular)
   Genes: SRU_1161 or MetaCyc_GCIK_2654_MONOMER

20. L-cystathionine cysteine-lyase (deaminating; 2-oxobutanoate-forming), EC 4.4.1.1
   H2O + L-cystathionine dizwitterion ⇌ NH4(+) + 2-oxobutanoate + L-cysteine zwitterion  (intracellular)
   Genes: MetaCyc_GCIK_2231_MONOMER or MetaCyc_GCIK_3144_MONOMER

21. O-Succinyl-L-homoserine succinate-lyase (adding cysteine), EC 2.5.1.48, 4.2.99.9
   H(+) + succinate(2-) + L-cystathionine dizwitterion ⇌ L-cysteine zwitterion + O-succinyl-L-homoserinate(1-)  (intracellular)
   Genes: SRU_1161 or MetaCyc_GCIK_2654_MONOMER

22. O-Acetyl-L-homoserine succinate-lyase (adding cysteine), EC 2.5.1.48, 2.5.1.49, 4.2.99.9
   H(+) + acetate + L-cystathionine dizwitterion ⇌ L-cysteine zwitterion + O-acetyl-L-homoserine zwitterion  (intracellular)
   Genes: SRU_1161 or MetaCyc_GCIK_2654_MONOMER

23. O-acetyl-L-homoserine:hydrogen sulfide S-(3-amino-3-carboxypropyl)transferase, EC 2.5.1.49, 4.2.99.10, 4.2.99.8
   O-acetyl-L-homoserine zwitterion + hydrogen sulfide ⇌ homocysteine zwitterion + acetate  (intracellular)
   Genes: SRU_0479 or SRU_1161 or MetaCyc_GCIK_2653_MONOMER

24. 5-Methyltetrahydrofolate:L-homocysteine S-methyltransferase, EC 2.1.1.13, 2.1.1.14
   L-methionine zwitterion + (6S)-5,6,7,8-tetrahydrofolate ⇌ homocysteine zwitterion + 5-methyltetrahydrofolate(2-)  (intracellular)
   Genes: SRU_1269 or MetaCyc_GCIK_336_MONOMER

25. Trimethylaminoacetate:L-homosysteine S-methyltransferase, EC 2.1.1.5
   homocysteine zwitterion + betaine ⇌ N,N-dimethylglycine zwitterion + L-methionine zwitterion  (intracellular)
   Genes: SRU_1269

26. S-(5-deoxy-D-ribos-5-yl)-L-homocysteine homocysteine-lyase [(4S)-4,5-dihydroxypentan-2,3-dione-forming], EC 4.4.1.21
   homocysteine zwitterion + (S)-4,5-dihydroxypentane-2,3-dione ⇌ S-(5-deoxy-D-ribos-5-yl)-L-homocysteine zwitterion  (intracellular)

27. S-Adenosyl-L-homocysteine homocysteinylribohydrolase, EC 3.2.2.9
   adenine + S-(5-deoxy-D-ribos-5-yl)-L-homocysteine zwitterion ⇌ S-adenosyl-L-homocysteine + H2O  (intracellular)
   Genes: SRU_1556 or MetaCyc_GCIK_2707_MONOMER

28. L-cystathionine L-homocysteine-lyase (deaminating; pyruvate-forming), EC 4.4.1.8
   H2O + L-cystathionine dizwitterion ⇌ homocysteine zwitterion + NH4(+) + pyruvate  (intracellular)

29. L-Cysteine hydrogen-sulfide-lyase (deaminating; pyruvate-forming), EC 4.1.99.1, 4.4.1.1, 4.4.1.8
   H2O + L-cysteine zwitterion ⇌ H(+) + NH4(+) + pyruvate + hydrogen sulfide  (intracellular)
   Genes: MetaCyc_GCIK_2231_MONOMER or MetaCyc_GCIK_3144_MONOMER

30. ATP:L-aspartate 4-phosphotransferase, EC 2.7.2.4
   ATP + L-aspartate(1-) ⇌ 4-phosphonato-L-aspartic acid(2-) + ADP  (intracellular)
   Genes: SRU_0301 or SRU_0481 or SRU_0482 or SRU_0691 or SRU_1745 or MetaCyc_GCIK_2249_MONOMER or MetaCyc_GCIK_2250_MONOMER or MetaCyc_GCIK_2609_MONOMER or MetaCyc_GCIK_2660_MONOMER

31. S-methyl-5'-thioadenosine:phosphate S-methyl-5-thio-alpha-D-ribosyl-transferase, EC 2.4.2.28
   adenine + S-methyl-5-thio-alpha-D-ribose 1-phosphate(2-) ⇌ 5'-S-methyl-5'-thioadenosine + phosphate  (intracellular)
   Genes: SRU_2160 or MetaCyc_GCIK_2708_MONOMER

32. Methylthioadenosine methylthioribohydrolase, EC 3.2.2.16, 3.2.2.9
   adenine + 5-S-methyl-5-thio-alpha-D-ribofuranose ⇌ 5'-S-methyl-5'-thioadenosine + H2O  (intracellular)
   Genes: SRU_1556

33. 1,2-dihydroxy-5-(methylthio)pent-1-en-3-one:oxygen oxidoreductase (formate-forming), EC 1.13.11.54
   H(+) + 4-methylthio-2-oxobutanoate + formate ⇌ dioxygen + 1,2-dihydroxy-3-keto-5-methylthiopentene  (intracellular)

34. 2-hydroxy-5-(methylthio)-3-oxopent-1-enyl phosphate phosphohydrolase, EC 3.1.3.77, 3.1.3.87
   H2O + 5-(methylsulfanyl)-2,3-dioxopentyl phosphate(2-) ⇌ H(+) + 1,2-dihydroxy-3-keto-5-methylthiopentene + phosphate  (intracellular)

35. S-methyl-5-thio-D-ribulose-1-phosphate hydro-lyase, EC 4.2.1.109
   H2O + 5-(methylsulfanyl)-2,3-dioxopentyl phosphate(2-) ⇌ S-methyl-5-thio-D-ribulose 1-phosphate(2-)  (intracellular)

36. 5-Methylthio-5-deoxy-D-ribose-1-phosphate ketol-isomerase, EC 5.3.1.23
   S-methyl-5-thio-alpha-D-ribose 1-phosphate(2-) ⇌ S-methyl-5-thio-D-ribulose 1-phosphate(2-)  (intracellular)

37. 3-sulfino-L-alanine:2-oxoglutarate aminotransferase, EC 2.6.1.-, 2.6.1.1
   2-oxoglutarate + 3-sulfino-L-alanine ⇌ 3-sulfinyl-pyruvate + L-glutamate  (intracellular)
   Genes: MetaCyc_GCIK_2106_MONOMER or MetaCyc_GCIK_2107_MONOMER or MetaCyc_GCIK_2108_MONOMER

38. L-cysteate:2-oxoglutarate aminotransferase, EC 2.6.1.1
   2-oxoglutarate + L-cysteate(1-) ⇌ 3-sulfonatopyruvate(2-) + L-glutamate  (intracellular)
   Genes: MetaCyc_GCIK_2106_MONOMER or MetaCyc_GCIK_2107_MONOMER or MetaCyc_GCIK_2108_MONOMER

Genes: SRU_1123, MetaCyc_GCIK_2232_MONOMER, MetaCyc_GCIK_2235_MONOMER, SRU_0301, SRU_0481, SRU_0482, SRU_0691, SRU_1745, MetaCyc_GCIK_2249_MONOMER, MetaCyc_GCIK_2250_MONOMER, MetaCyc_GCIK_2609_MONOMER, MetaCyc_GCIK_2660_MONOMER, SRU_1838, MetaCyc_GCIK_2102_MONOMER, MetaCyc_GCIK_3168_MONOMER, SRU_2160, MetaCyc_GCIK_2708_MONOMER, SRU_1556, SRU_1269, MetaCyc_GCIK_2655_MONOMER, MetaCyc_GCIK_2656_MONOMER, SRU_2755, MetaCyc_GCIK_2659_MONOMER, SRU_1139, MetaCyc_GCIK_2052_MONOMER, MetaCyc_GCIK_2707_MONOMER, SRU_1161, SRU_2039, SRU_2787, MetaCyc_GCIK_2236_MONOMER, SRU_0931, SRU_0989, SRU_0681, SRU_0480, MetaCyc_GCIK_2661_MONOMER, MetaCyc_GCIK_2654_MONOMER, SRU_0479, MetaCyc_GCIK_2653_MONOMER, MetaCyc_GCIK_336_MONOMER, MetaCyc_GCIK_2231_MONOMER, MetaCyc_GCIK_3144_MONOMER, MetaCyc_GCIK_2106_MONOMER, MetaCyc_GCIK_2107_MONOMER, MetaCyc_GCIK_2108_MONOMER

Subsystem: Cysteine and methionine metabolism